Alternate Carbon, Levulinate Metabolism in an organism or community that the file does not name
Subsystem of SRR9275468.asm1 (Gibbons-Lab/2021_microbiome_course_data), a genome-scale metabolic model of an organism or community that the file does not name. It holds 7 reactions and 2 genes.
The model file names no subsystems; reactions are grouped by the subsystem or pathway that their identifiers have in BiGG, VMH, KEGG or MetaCyc, so a group may be only a fragment of its pathway.

reaction | equation | compartment | EC | gene rule | PMID
Levulinate CoA ligase | 4 Oxopentanoate + ATP + Coenzyme A → 4 Oxopentanoyl CoA + AMP + Diphosphate | cytosol | - | k79_227_24 | -
4 Oxopentanoyl CoA 4 dehydrogenase (NAD) | 4 Oxopentanoyl CoA + H+ + Nicotinamide adenine dinucleotide - reduced → 4 Hydroxypentanoyl CoA + Nicotinamide adenine dinucleotide | cytosol | - | k79_361_73 | -
4 Hydroxypentanoyl CoA kinase | 4 Hydroxypentanoyl CoA + ATP → 4 Phosphooxypentanoyl CoA + ADP + H+ | cytosol | - | - | -
4 (Phosphooxy pentanoyl CoA mutase | 4 Phosphooxypentanoyl CoA → 3 Pentenoyl CoA + Phosphate | cytosol | - | - | -
4 (Phosphooxy pentanoyl CoA mutase | 3 Pentenoyl CoA ⇌ 2 Pentenoyl CoA | cytosol | - | - | -
4 (Phosphooxy pentanoyl CoA mutase | 2 Pentenoyl CoA + H2O → 3-Hydroxypentoyl-CoA | cytosol | - | - | -
4 Oxopentanoyl CoA 4 dehydrogenase (NADP) | 4 Oxopentanoyl CoA + H+ + Nicotinamide adenine dinucleotide phosphate - reduced → 4 Hydroxypentanoyl CoA + Nicotinamide adenine dinucleotide phosphate | cytosol | - | k79_361_73 | -

Genes: k79_361_73, k79_227_24